Path2Models BMID000000141068: C5-Branched dibasic acid metabolism
Organism: Bacillus cereus (strain ZK / E33L)
7 reactions and 18 genes.
The model assigns no subsystems; reactions are grouped by the KEGG pathway of their KEGG reaction, so a group may be only a fragment of its pathway. Arrows are two-way because the pipeline did not curate directions.

1. R03898 (MNXR15483_i), EC 4.2.1.35
   H2O + citraconate(2-) <=> D-erythro-3-methylmalate(2-)  (intracellular)
   Genes: BCZK1287 or BCZK1288

2. (2R,3S)-3-methylmalate:NAD+ oxidoreductase (MNXR14719_i), EC 1.1.1.85, 1.1.1.n5
   NADH(2-) + CO(2) + 2-oxobutanoate <=> D-erythro-3-methylmalate(2-) + NAD(+)  (intracellular)
   Genes: BCZK1286

3. (R)-2-Methylmalate hydro-lyase (MNXR7636_i), EC 4.2.1.35
   H2O + citraconate(2-) <=> D-citramalate(2-)  (intracellular)
   Genes: BCZK1287 or BCZK1288

4. pyruvate:pyruvate acetaldehydetransferase (decarboxylating) (MNXR392_i), EC 2.2.1.6, 4.1.3.18
   H(+) + 2 pyruvate <=> CO(2) + 2-acetyllactate  (intracellular)
   Genes: BCZK0772 or BCZK1282 or BCZK1283 or BCZK1666 or BCZK1667 or MetaCyc_GHG7_857_MONOMER or MetaCyc_GHG7_1363_MONOMER or MetaCyc_GHG7_1364_MONOMER or MetaCyc_GHG7_1742_MONOMER or MetaCyc_GHG7_1743_MONOMER

5. 2-Acetolactate carboxy-lyase (MNXR391_i), EC 4.1.1.5
   H(+) + 2-acetyllactate <=> CO(2) + (R)-acetoin  (intracellular)
   Genes: BCZK0773 or MetaCyc_GHG7_858_MONOMER

6. R05078 (MNXR59773_i), EC 4.2.1.-
   H2O + 4-Methylene-2-oxoglutarate <=> 4-hydroxy-4-methyl-2-oxoglutarate(2-)  (intracellular)
   Genes: BCZK1747

7. Itaconate:CoA ligase (ADP-forming) (MNXR3139_i), EC 6.2.1.5
   CoA + itaconate(2-) + ATP <=> itaconyl-CoA(5-) + ADP + phosphate  (intracellular)
   Genes: BCZK3594 or BCZK3595

Genes: BCZK1287, BCZK1288, BCZK1286, BCZK0772, BCZK1282, BCZK1283, BCZK1666, BCZK1667, MetaCyc_GHG7_857_MONOMER, MetaCyc_GHG7_1363_MONOMER, MetaCyc_GHG7_1364_MONOMER, MetaCyc_GHG7_1742_MONOMER, MetaCyc_GHG7_1743_MONOMER, BCZK1747, BCZK0773, MetaCyc_GHG7_858_MONOMER, BCZK3594, BCZK3595